EcuniculiEC1 (maureencarey/paradigm): Nucleotides
Organism: an organism or community that the file does not name
4 reactions and 4 genes.
The model file names no subsystems; reactions are grouped by the subsystem or pathway that their identifiers have in BiGG, VMH, KEGG or MetaCyc, so a group may be only a fragment of its pathway.

reaction | equation | compartment | EC | gene rule | PMID
Sulfate adenylyltransferase | ATP + H+ + Sulfate → Adenosine 5'-phosphosulfate + Diphosphate | cytosol | 2.7.7.4 | AEWD_041060-t26_1-p1 or AEWD_090070-t26_1-p1 | -
Nucleoside-diphosphate kinase (ATP dIDP) | ATP + DIDP; 2'-deoxyinosine-5'-diphosphate(3-) → ADP + DITP(4-) | cytosol | 2.7.4.6 | AEWD_061540-t26_1-p1 | -
Adenylate kinase (d form) | DAMP + DATP → 2 DADP | cytosol | - | AEWD_060600-t26_1-p1 | -
Dinucleosidetriphosphatase | P1,P3-Bis(5'-adenosyl) triphosphate + H2O → ADP + AMP + 2 H+ | cytosol | 3.6.1.29 | - | -